The Consensus Genome-Scale Metabolic Model of Yeast (tkn-tub/bioelectrodynamics), a genome-scale metabolic model of Saccharomyces cerevisiae S288C: subsystems with one or two reactions

Transport [e, ce]
1. zymosterol transport
   zymosterol [extracellular] ⇌ zymosterol [cell envelope]
   Genes: PDR11 or AUS1

Ascospore biosynthesis
1. 2,4-dienoyl-CoA reductase (trans-2,trans-4-dodecadienoyl-CoA), EC 1.3.1.34
   H+ + NADPH + trans-2,trans-4-dodecadienoyl-CoA → NADP(+) + trans-dodec-3-enoyl-CoA  (peroxisome)
   Genes: SPS19
2. 2,4-dienoyl-CoA reductase (trans-2,trans-4-tetradecadienoyl-CoA), EC 1.3.1.34
   H+ + NADPH + trans-2,trans-4-tetradecadienoyl-CoA → NADP(+) + trans-tetradec-3-enoyl-CoA  (peroxisome)
   Genes: SPS19

Superoxide metabolism
1. superoxide:superoxide oxidoreductase, EC 1.15.1.1
   2 H+ + 2 superoxide → hydrogen peroxide + oxygen  (mitochondrion)
   Genes: SOD2
   Note: added after new annotation (PR #142) | rxnDirection curated (PR #227)
2. superoxide:superoxide oxidoreductase, EC 1.15.1.1
   2 H+ + 2 superoxide → hydrogen peroxide + oxygen  (cytoplasm)
   Genes: SOD1
   Note: added after new annotation (PR #142) | rxnDirection curated (PR #227)

Transport [m, v]
1. Zinc transporter YKE4
   Zn(2+) [mitochondrion] ⇌ Zn(2+) [vacuole]
   Genes: ZRC1 or COT1
   Note: added after new annotation (PR #142)

Other
1. Benzil reductase ((S)-benzoin forming) IRC24 (EC 1.1.1.320) (Increased recombination centers protein 24)
   NADP(+) + (S)-benzoin ⇌ H+ + NADPH + benzil  (cytoplasm)
   Genes: IRC24
   Note: added after new annotation (PR #142)
2. Acylamide aminohydrolase, EC 3.5.1.4
   H2O + Benzamide ⇌ ammonium + Benzoate  (cytoplasm)
   Genes: AMD2
   Note: added after new annotation (PR #142)

Threonylcarbamoyladenosine metabolism
1. ATP:L-threonyl,bicarbonate adenylyltransferase, EC 2.7.7.87
   ATP + bicarbonate + L-threonine → diphosphate + H2O + L-Threonylcarbamoyladenylate  (cytoplasm)
   Genes: SUA5
   Note: added after new annotation (PR #142)

Peptidyl-diphthamide biosynthetic process
1. diphthine:ammonia ligase (AMP-forming), EC 6.3.1.14
   ammonium + ATP + Peptide diphthine → AMP + diphosphate + H+ + Peptide diphthamide  (cytoplasm)
   Genes: DPH6
   Note: added after new annotation (PR #142)

DNA repair
1. 8-oxo-dGTP diphosphohydrolase, EC 3.6.1.55
   H2O + 8-oxo-dGTP → diphosphate + H+ + 8-oxo-dGMP  (peroxisome)
   Genes: PCD1
   Note: added after new annotation (PR #142) | model.S(608,3642) curated (PR #222) | rxnDirection curated (PR #227)

Ascorbate and aldarate metabolism
1. D-Glucuronolactone:NAD+ oxidoreductase, EC 1.2.1.3
   2 H2O + NAD + D-Glucuronolactone → 3 H+ + NADH + D-Glucarate  (cytoplasm)
   Genes: HFD1
   Note: added after new annotation (PR #142) | rxnDirection curated (PR #227)
2. 4-Trimethylammoniobutanal:NAD+ 1-oxidoreductase; 4-Trimethylammoniobutanal:NAD+ oxidoreductase, EC 1.2.1.3
   H2O + NAD + 4-Trimethylammoniobutanal ⇌ 2 H+ + NADH + 4-Trimethylammoniobutanoate  (cytoplasm)
   Genes: HFD1
   Note: added after new annotation (PR #142) | model.S(601,3658) curated (PR #222)

Insect hormone biosynthesis
1. farnesal:NAD+ oxidoreductase, EC 1.2.1.3
   H2O + NAD + 2-trans,6-trans-Farnesal ⇌ 2 H+ + NADH + Farnesoic acid  (cytoplasm)
   Genes: HFD1
   Note: added after new annotation (PR #142) | model.S(601,3668) curated (PR #222)

Taurine and hypotaurine metabolism
1. alkaline phosphatase, EC 3.1.3.-
   H2O + cysteamine S-phosphate → phosphate + cysteamine  (cytoplasm)
   Note: added after the Biolog update (PR #149); rhea:37251;cysteamine S-phosphate_P Source
2. Cysteamine:oxygen oxidoreductase, EC 1.13.11.19
   oxygen + cysteamine → H+ + hypotaurine  (cytoplasm)
   Note: added after the Biolog update (PR #149); rhea:14409;cysteamine S-phosphate_P Source

Transport between c and e
1. heme a transport, cytoplasm-extracellular
   heme a [cytoplasm] ⇌ heme a [extracellular]